Microbial metabolism in diverse environments - Secondary endosymbiont of Heteropsylla cubana
KEGG pathway sehc01120
Organism: Secondary endosymbiont of Heteropsylla cubana (Prokaryotes > Bacteria > Enterobacteria > unclassified aphid symbionts)
The steps and any description are KEGG's general ones. This genome's genes are matched to them by orthology.
Class: Pathway map

[Pentose phosphate pathway (Pentose phosphate cycle) (module M00004, complete in this genome)]
Step 1: beta-D-Glucose 6-phosphate <=> D-Glucono-1,5-lactone 6-phosphate. beta-D-Glucose 6-phosphate + NADP+ <=> D-Glucono-1,5-lactone 6-phosphate + NADPH + H+ (R02736, EC 1.1.1.363, 1.1.1.49). Catalysed by glucose-6-phosphate 1-dehydrogenase: A35E_00582. Alternatively: beta-D-Glucose 6-phosphate + NAD+ <=> D-Glucono-1,5-lactone 6-phosphate + NADH + H+ (R10907, EC 1.1.1.363). Catalysed by glucose-6-phosphate 1-dehydrogenase: A35E_00582.
Step 2: D-Glucono-1,5-lactone 6-phosphate <=> 6-Phospho-D-gluconate. D-Glucono-1,5-lactone 6-phosphate + H2O <=> 6-Phospho-D-gluconate (R02035, EC 3.1.1.31). Catalysed by 6-phosphogluconolactonase: A35E_00029.
Step 3: 6-Phospho-D-gluconate <=> D-Ribulose 5-phosphate. 6-Phospho-D-gluconate + NADP+ <=> D-Ribulose 5-phosphate + CO2 + NADPH + H+ (R01528, EC 1.1.1.44). Catalysed by 6-phosphogluconate dehydrogenase: A35E_00352. Alternatively: 6-Phospho-D-gluconate + NAD+ <=> D-Ribulose 5-phosphate + CO2 + NADH + H+ (R10221, EC 1.1.1.343). Catalysed by 6-phosphogluconate dehydrogenase: A35E_00352.
Step 4: D-Ribulose 5-phosphate <=> D-Xylulose 5-phosphate (R01529, EC 5.1.3.1). Catalysed by ribulose-phosphate 3-epimerase: A35E_00565.
Step 5: From the product of step 3: D-Ribulose 5-phosphate <=> D-Ribose 5-phosphate. D-Ribose 5-phosphate <=> D-Ribulose 5-phosphate (R01056, EC 5.3.1.6). Catalysed by ribose 5-phosphate isomerase A: A35E_00421.
Step 6: D-Ribose 5-phosphate + D-Xylulose 5-phosphate <=> Sedoheptulose 7-phosphate + D-Glyceraldehyde 3-phosphate. Sedoheptulose 7-phosphate + D-Glyceraldehyde 3-phosphate <=> D-Ribose 5-phosphate + D-Xylulose 5-phosphate (R01641, EC 2.2.1.1). Catalysed by transketolase: A35E_00113.
Step 7: Sedoheptulose 7-phosphate + D-Glyceraldehyde 3-phosphate <=> D-Erythrose 4-phosphate + D-Fructose 6-phosphate (R08575, EC 2.2.1.2). Catalysed by transaldolase: A35E_00112.
Step 8: D-Erythrose 4-phosphate + D-Xylulose 5-phosphate <=> D-Fructose 6-phosphate + D-Glyceraldehyde 3-phosphate. D-Fructose 6-phosphate + D-Glyceraldehyde 3-phosphate <=> D-Erythrose 4-phosphate + D-Xylulose 5-phosphate (R01067, EC 2.2.1.1). Catalysed by transketolase: A35E_00113.
Step 9: D-Fructose 6-phosphate <=> alpha-D-Glucose 6-phosphate. alpha-D-Glucose 6-phosphate <=> D-Fructose 6-phosphate (R13199, EC 5.3.1.9). Catalysed by glucose-6-phosphate isomerase: A35E_00178.
Step 10: alpha-D-Glucose 6-phosphate <=> beta-D-Glucose 6-phosphate (R02739, EC 5.3.1.9). Catalysed by glucose-6-phosphate isomerase: A35E_00178.

[Phosphate acetyltransferase-acetate kinase pathway, acetyl-CoA => acetate (module M00579, complete in this genome)]
Step 1: Acetyl-CoA <=> Acetyl phosphate. Acetyl-CoA + Orthophosphate <=> CoA + Acetyl phosphate (R00230, EC 2.3.1.8). Catalysed by phosphate acetyltransferase: A35E_00437.
Step 2: Acetyl phosphate <=> Acetate. ATP + Acetate <=> ADP + Acetyl phosphate (R00315, EC 2.7.2.1). Catalysed by acetate kinase: A35E_00436.

[Reductive pentose phosphate cycle (Calvin cycle) (module M00165, partly present)]
Step 1: CO2 + D-Ribulose 1,5-bisphosphate <=> 3-Phospho-D-glycerate. Reaction R00024. No gene is listed for this step.
Step 2: 3-Phospho-D-glycerate <=> 3-Phospho-D-glyceroyl phosphate. ATP + 3-Phospho-D-glycerate <=> ADP + 3-Phospho-D-glyceroyl phosphate (R01512, EC 2.7.2.3). Catalysed by phosphoglycerate kinase: A35E_00266.
Step 3: 3-Phospho-D-glyceroyl phosphate <=> D-Glyceraldehyde 3-phosphate. D-Glyceraldehyde 3-phosphate + Orthophosphate + NAD+ <=> 3-Phospho-D-glyceroyl phosphate + NADH + H+ (R01061, EC 1.2.1.12). Catalysed by glyceraldehyde 3-phosphate dehydrogenase (phosphorylating): A35E_00623.
Step 4: D-Glyceraldehyde 3-phosphate <=> Glycerone phosphate (R01015, EC 5.3.1.1). Catalysed by triosephosphate isomerase (TIM): A35E_00097.
Step 5: D-Glyceraldehyde 3-phosphate + Glycerone phosphate <=> D-Fructose 1,6-bisphosphate. D-Fructose 1,6-bisphosphate <=> Glycerone phosphate + D-Glyceraldehyde 3-phosphate (R01068, EC 4.1.2.13). Catalysed by fructose-bisphosphate aldolase, class II: A35E_00267.
Step 6: D-Fructose 1,6-bisphosphate <=> D-Fructose 6-phosphate. Reaction R00762. No gene is listed for this step.
Step 7: D-Fructose 6-phosphate + D-Glyceraldehyde 3-phosphate <=> D-Erythrose 4-phosphate + D-Xylulose 5-phosphate. Reaction R01067 (A35E_00113), as in step 8 of module M00004.
Step 8: D-Erythrose 4-phosphate + Glycerone phosphate <=> Sedoheptulose 1,7-bisphosphate. Sedoheptulose 1,7-bisphosphate <=> Glycerone phosphate + D-Erythrose 4-phosphate (R01829, EC 4.1.2.13). Catalysed by fructose-bisphosphate aldolase, class II: A35E_00267.
Step 9: From the product of step 7: D-Erythrose 4-phosphate + D-Fructose 6-phosphate <=> Sedoheptulose 7-phosphate + D-Glyceraldehyde 3-phosphate. Reaction R08575 (A35E_00112), as in step 7 of module M00004.
Step 10: From the product of step 8: Sedoheptulose 1,7-bisphosphate <=> Sedoheptulose 7-phosphate. Reaction R01845. No gene is listed for this step.
Step 11: Sedoheptulose 7-phosphate + D-Glyceraldehyde 3-phosphate <=> D-Ribose 5-phosphate + D-Xylulose 5-phosphate. Reaction R01641 (A35E_00113), as in step 6 of module M00004.
Step 12: D-Ribose 5-phosphate <=> D-Ribulose 5-phosphate. Reaction R01056 (A35E_00421), as in step 5 of module M00004.
Step 13: From the product of step 11: D-Xylulose 5-phosphate <=> D-Ribulose 5-phosphate. Reaction R01529 (A35E_00565), as in step 4 of module M00004.
Step 14: D-Ribulose 5-phosphate <=> D-Ribulose 1,5-bisphosphate. Reaction R01523. No gene is listed for this step.

[Further reactions]
Acetyl-CoA <=> Malonyl-CoA. ATP + Acetyl-CoA + HCO3- <=> ADP + Orthophosphate + Malonyl-CoA (R00742, EC 6.4.1.2). Catalysed by acetyl-CoA carboxylase, biotin carboxylase subunit: A35E_00039; acetyl-CoA carboxylase carboxyl transferase subunit alpha: A35E_00511; acetyl-CoA carboxylase carboxyl transferase subunit beta: A35E_00169; acetyl-CoA carboxylase biotin carboxyl carrier protein: A35E_00040.
Glycine <=> L-Serine. 5,10-Methylenetetrahydrofolate + Glycine + H2O <=> Tetrahydrofolate + L-Serine (R00945, EC 2.1.2.1). Catalysed by glycine hydroxymethyltransferase: A35E_00364.
2-Phospho-D-glycerate <=> Phosphoenolpyruvate. 2-Phospho-D-glycerate <=> Phosphoenolpyruvate + H2O (R00658, EC 4.2.1.11). Catalysed by enolase 1/2/3: A35E_00415.
10-Formyltetrahydrofolate <=> 5,10-Methenyltetrahydrofolate. 5,10-Methenyltetrahydrofolate + H2O <=> 10-Formyltetrahydrofolate + H+ (R01655, EC 3.5.4.9). Catalysed by methylenetetrahydrofolate dehydrogenase (NADP+) / methenyltetrahydrofolate cyclohydrolase: A35E_00344.
5,10-Methenyltetrahydrofolate <=> 5,10-Methylenetetrahydrofolate. 5,10-Methylenetetrahydrofolate + NADP+ <=> 5,10-Methenyltetrahydrofolate + NADPH (R01220, EC 1.5.1.5). Catalysed by methylenetetrahydrofolate dehydrogenase (NADP+) / methenyltetrahydrofolate cyclohydrolase: A35E_00344.
D-Fructose 6-phosphate <=> D-Fructose 1,6-bisphosphate. ATP + D-Fructose 6-phosphate <=> ADP + D-Fructose 1,6-bisphosphate (R00756, EC 2.7.1.11). Catalysed by 6-phosphofructokinase 1: A35E_00359.
Pyruvate <=> Phosphoenolpyruvate. ATP + Pyruvate <=> ADP + Phosphoenolpyruvate (R00200, EC 2.7.1.40). Catalysed by pyruvate kinase: A35E_00257.
Pyruvate <=> Acetyl-CoA. Pyruvate + CoA + NAD+ <=> Acetyl-CoA + CO2 + NADH + H+ (R00209, EC 1.2.1.104). Catalysed by pyruvate dehydrogenase E1 component: A35E_00248; dihydrolipoyl dehydrogenase: A35E_00246; pyruvate dehydrogenase E2 component (dihydrolipoyllysine-residue acetyltransferase): A35E_00247.
2-Oxoglutarate <=> Succinyl-CoA. 2-Oxoglutarate + CoA + NAD+ <=> Succinyl-CoA + CO2 + NADH + H+ (R08549, EC 1.2.1.105). Catalysed by dihydrolipoyl dehydrogenase: A35E_00246.
L-Glutamate <=> L-Glutamyl-tRNA(Glu). tRNA(Glu) + L-Glutamate + ATP <=> L-Glutamyl-tRNA(Glu) + Diphosphate + AMP (R05578, EC 6.1.1.17). Catalysed by glutamyl-tRNA synthetase: A35E_00151.
D-Ribose 5-phosphate <=> 5-Phospho-alpha-D-ribose 1-diphosphate. ATP + D-Ribose 5-phosphate <=> AMP + 5-Phospho-alpha-D-ribose 1-diphosphate (R01049, EC 2.7.6.1). Catalysed by ribose-phosphate pyrophosphokinase: A35E_00071.
L-Serine <=> 5,10-Methylenetetrahydromethanopterin. L-Serine + 5,6,7,8-Tetrahydromethanopterin <=> 5,10-Methylenetetrahydromethanopterin + Glycine + H2O (R09099, EC 2.1.2.1). Catalysed by glycine hydroxymethyltransferase: A35E_00364.
2-Phospho-D-glycerate <=> 3-Phospho-D-glycerate (R01518, EC 5.4.2.11). Catalysed by 2,3-bisphosphoglycerate-dependent phosphoglycerate mutase: A35E_00316.
alpha-D-Glucose 6-phosphate <=> beta-D-Fructose 6-phosphate (R02740, EC 5.3.1.9). Catalysed by glucose-6-phosphate isomerase: A35E_00178.
D-Glucose 1-phosphate <=> UDP-glucose. UTP + D-Glucose 1-phosphate <=> Diphosphate + UDP-glucose (R00289, EC 2.7.7.9). Catalysed by UTP--glucose-1-phosphate uridylyltransferase: A35E_00542.
UDP-glucose <=> UDP-glucuronate. UDP-glucose + H2O + 2 NAD+ <=> UDP-glucuronate + 2 NADH + 2 H+ (R00286, EC 1.1.1.22). Catalysed by UDPglucose 6-dehydrogenase: A35E_00432.
D-Fructose 1-phosphate <=> Glycerone phosphate. D-Fructose 1-phosphate <=> Glycerone phosphate + D-Glyceraldehyde (R02568, EC 4.1.2.13). Catalysed by fructose-bisphosphate aldolase, class II: A35E_00267.
D-Glucose 1-phosphate <=> alpha-D-Glucose 6-phosphate (R00959, EC 5.4.2.2). Catalysed by phosphoglucomutase: A35E_00450.
Pyridoxamine <=> Pyridoxal. Pyridoxamine + H2O + Oxygen <=> Pyridoxal + Ammonia + Hydrogen peroxide (R01710, EC 1.4.3.5). Catalysed by pyridoxamine 5'-phosphate oxidase: A35E_00188.
Pyridoxine <=> Pyridoxal. Pyridoxine + Oxygen <=> Pyridoxal + Hydrogen peroxide (R01711, EC 1.4.3.5). Catalysed by pyridoxamine 5'-phosphate oxidase: A35E_00188.
O-Phospho-L-serine <=> 3-Phosphonooxypyruvate. O-Phospho-L-serine + 2-Oxoglutarate <=> 3-Phosphonooxypyruvate + L-Glutamate (R04173, EC 2.6.1.52). Catalysed by phosphoserine aminotransferase: A35E_00351.

[Modules complete in this genome]
Pentose phosphate pathway (Pentose phosphate cycle) (M00004)
Pentose phosphate pathway, oxidative phase, glucose-6P => ribulose-5P (M00006)
Pentose phosphate pathway, non-oxidative phase, fructose-6P => ribose-5P (M00007)
Phosphate acetyltransferase-acetate kinase pathway, acetyl-CoA => acetate (M00579)
